One subsystem of Model Exported from COBRA Toolbox (emilpaulitz/PCM), a genome-scale metabolic model of an organism or community that the file does not name: 75 reactions and 13 genes.

reaction | equation | compartment | EC | gene rule | PMID
N6-(1,2-dicarboxyethyl)AMP AMP-lyase (fumarate-forming) | adenylo-succinate + 1.83548 prot_G00039 => Adenosine 5-monophosphate + Fumarate | chloroplast | 4.3.2.2 | ATTsu_0_1G41480 | -
ATP:AMP phosphotransferase | Adenosine 5-monophosphate + Adenosine 5-triphosphate + 0.01743 prot_G01285 => 2 Adenosine 5-diphosphate | chloroplast | 2.7.4.3 | ATTsu_0_5G35730 | -
ATP:AMP phosphotransferase (reversible) | 2 Adenosine 5-diphosphate + 0.01743 prot_G01285 => Adenosine 5-monophosphate + Adenosine 5-triphosphate | chloroplast | 2.7.4.3 | ATTsu_0_5G35730 | -
AMP aminohydrolase | Adenosine 5-monophosphate + H2O, water + H+, proton + 0.447799 prot_standard => Inosine 5-Monophosphate + Ammonia | chloroplast | 3.5.4.17, 3.5.4.6 | - | -
IMP:NAD+ oxidoreductase | H2O, water + H+, proton + Inosine 5-Monophosphate + NAD+ + 0.447799 prot_standard => NADH + Xanthosine 5'-phosphate | chloroplast | 1.1.1.205 | - | -
IMP:NAD+ oxidoreductase (reversible) | NADH + Xanthosine 5'-phosphate + 0.447799 prot_standard => H2O, water + H+, proton + Inosine 5-Monophosphate + NAD+ | chloroplast | 1.1.1.205 | - | -
ATP pyrophosphohydrolase | H2O, water + Adenosine 5-triphosphate + 0.447799 prot_standard => Adenosine 5-monophosphate + Diphosphate, Pyrophosphate + H+, proton | chloroplast | 3.1.4.1, 3.6.1.8, 3.6.1.9 | - | -
adenosine 5'-monophosphate phosphohydrolase | Adenosine 5-monophosphate + H2O, water + 0.447799 prot_standard => Orthophosphate + Adenosine | chloroplast | 3.1.3.5 | - | -
ATP:adenosine 5'-phosphotransferase | Adenosine 5-triphosphate + Adenosine + 0.447799 prot_standard => Adenosine 5-monophosphate + Adenosine 5-diphosphate + H+, proton | chloroplast | 2.7.1.20 | - | -
AMP:diphosphate phospho-D-ribosyltransferase | Adenosine 5-monophosphate + Diphosphate, Pyrophosphate + 0.0271564 prot_P31166 => Adenine + 5-Phosphoribosyl 1-pyrophosphate | chloroplast | 2.4.2.7 | At1g27450 | -
AMP:diphosphate phospho-D-ribosyltransferase (reversible) | Adenine + 5-Phosphoribosyl 1-pyrophosphate + 0.785876 prot_P31166 => Adenosine 5-monophosphate + Diphosphate, Pyrophosphate | chloroplast | 2.4.2.7 | At1g27450 | -
UMP:diphosphate phospho-alpha-D-ribosyltransferase | Diphosphate, Pyrophosphate + Uridine 5-phosphate + 1.46607 prot_Q9M336 => 5-Phosphoribosyl 1-pyrophosphate + Uracil | chloroplast | 2.4.2.9 | At3g53900 | -
UMP:diphosphate phospho-alpha-D-ribosyltransferase (reversible) | 5-Phosphoribosyl 1-pyrophosphate + Uracil + 1.46607 prot_Q9M336 => Diphosphate, Pyrophosphate + Uridine 5-phosphate | chloroplast | 2.4.2.9 | At3g53900 | -
ATP:UMP phosphotransferase | Adenosine 5-triphosphate + Uridine 5-phosphate + 1.17539 prot_Q9LSA9 => Adenosine 5-diphosphate + Uridine diphosphate | chloroplast | 2.7.4.14, 2.7.4.22 | At3g18680 | -
ATP:UMP phosphotransferase (reversible) | Adenosine 5-diphosphate + Uridine diphosphate + 1.17539 prot_Q9LSA9 => Adenosine 5-triphosphate + Uridine 5-phosphate | chloroplast | 2.7.4.14, 2.7.4.22 | At3g18680 | -
ATP:UDP phosphotransferase | Adenosine 5-triphosphate + Uridine diphosphate + 0.00284732 prot_G01449 => Adenosine 5-diphosphate + Uridine triphosphate | chloroplast | 2.7.4.6 | ATTsu_0_5G62040 | -
ATP:GMP phosphotransferase (reversible) | Adenosine 5-diphosphate + 2 H+, proton + Guanosine diphosphate + 0.126103 prot_Q94JM2 => Adenosine 5-triphosphate + GMP | chloroplast | 2.7.4.8 | At3g06200 | -
ATP:GDP phosphotransferase | Adenosine 5-triphosphate + Guanosine diphosphate + 0.00284732 prot_G01449 => Adenosine 5-diphosphate + Guanosine triphosphate | chloroplast | 2.7.4.6 | ATTsu_0_5G62040 | -
ATP:CMP phosphotransferase (reversible) | Adenosine 5-diphosphate + CDP + 0.447799 prot_standard => Adenosine 5-triphosphate + Cytidine 5-monophosphate | chloroplast | 2.7.4.14, 2.7.4.25 | - | -
ATP:GMP phosphotransferase | Adenosine 5-triphosphate + GMP + 0.126103 prot_Q94JM2 => Adenosine 5-diphosphate + 2 H+, proton + Guanosine diphosphate | chloroplast | 2.7.4.8 | At3g06200 | -
ATP:IDP phosphotransferase (reversible) | Adenosine 5-diphosphate + ITP + 0.00284732 prot_G01449 => Adenosine 5-triphosphate + H+, proton + IDP | chloroplast | 2.7.4.6 | ATTsu_0_5G62040 | -
ATP:CMP phosphotransferase | Adenosine 5-triphosphate + Cytidine 5-monophosphate + 0.447799 prot_standard => Adenosine 5-diphosphate + CDP | chloroplast | 2.7.4.14, 2.7.4.25 | - | -
2'-deoxyadenosine 5'-diphosphate:oxidized-thioredoxin 2'-oxidoreductase | Adenosine 5-diphosphate + Thioredoxin + 0.447799 prot_standard => H2O, water + dADP + Thioredoxin disulfide | chloroplast | 1.17.4.1 | - | -
GTP phosphohydrolase | H2O, water + Guanosine triphosphate + 0.447799 prot_standard => Orthophosphate + H+, proton + Guanosine diphosphate | chloroplast | 3.6.1.5, 3.6.5.1, 3.6.5.2, 3.6.5.3 | - | -
ATP:IDP phosphotransferase | Adenosine 5-triphosphate + H+, proton + IDP + 0.00284732 prot_G01449 => Adenosine 5-diphosphate + ITP | chloroplast | 2.7.4.6 | ATTsu_0_5G62040 | -
ATP:dTDP phosphotransferase (reversible) | Adenosine 5-diphosphate + dTTP + 0.00342846 prot_O49203 => Adenosine 5-triphosphate + H+, proton + dTDP | chloroplast | 2.7.4.6 | At4g11010 | -
ATP:cytidine 5'-phosphotransferase | Adenosine 5-triphosphate + Cytidine + 0.0537798 prot_Q9LK34 => Adenosine 5-diphosphate + H+, proton + Cytidine 5-monophosphate | chloroplast | 2.7.1.213, 2.7.1.48 | At3g27190 | -
ATP:dTDP phosphotransferase (reversible) | Adenosine 5-diphosphate + dTTP + 0.00343365 prot_Q8LAH8 => Adenosine 5-triphosphate + H+, proton + dTDP | chloroplast | 2.7.4.6 | At4g23900 | -
ATP:cytidine 5'-phosphotransferase | Adenosine 5-triphosphate + Cytidine + 0.053998 prot_Q9FKS0 => Adenosine 5-diphosphate + H+, proton + Cytidine 5-monophosphate | chloroplast | 2.7.1.213, 2.7.1.48 | At5g40870 | -
ATP:dTDP phosphotransferase (reversible) | Adenosine 5-diphosphate + dTTP + 0.00340394 prot_O64903 => Adenosine 5-triphosphate + H+, proton + dTDP | chloroplast | 2.7.4.6 | At5g63310 | -
ATP:CDP phosphotransferase | Adenosine 5-triphosphate + CDP + 0.00284732 prot_G01449 => Adenosine 5-diphosphate + Cytidine triphosphate | chloroplast | 2.7.4.6 | ATTsu_0_5G62040 | -
ATP:dCDP phosphotransferase (reversible) | Adenosine 5-diphosphate + dCTP + 0.00342846 prot_O49203 => Adenosine 5-triphosphate + H+, proton + dCDP | chloroplast | 2.7.4.6 | At4g11010 | -
ATP:uridine 5'-phosphotransferase | Adenosine 5-triphosphate + Uridine + 0.0537798 prot_Q9LK34 => Adenosine 5-diphosphate + H+, proton + Uridine 5-phosphate | chloroplast | 2.7.1.213, 2.7.1.48 | At3g27190 | -
ATP:dCDP phosphotransferase (reversible) | Adenosine 5-diphosphate + dCTP + 0.00343365 prot_Q8LAH8 => Adenosine 5-triphosphate + H+, proton + dCDP | chloroplast | 2.7.4.6 | At4g23900 | -
ATP:uridine 5'-phosphotransferase | Adenosine 5-triphosphate + Uridine + 0.053998 prot_Q9FKS0 => Adenosine 5-diphosphate + H+, proton + Uridine 5-phosphate | chloroplast | 2.7.1.213, 2.7.1.48 | At5g40870 | -
ATP:dCDP phosphotransferase (reversible) | Adenosine 5-diphosphate + dCTP + 0.00340394 prot_O64903 => Adenosine 5-triphosphate + H+, proton + dCDP | chloroplast | 2.7.4.6 | At5g63310 | -
ATP:dADP phosphotransferase | Adenosine 5-triphosphate + dADP + 0.00284732 prot_G01449 => Adenosine 5-diphosphate + dATP | chloroplast | 2.7.4.6 | ATTsu_0_5G62040 | -
ATP:dUDP phosphotransferase (reversible) | Adenosine 5-diphosphate + dUTP + 0.00342846 prot_O49203 => Adenosine 5-triphosphate + dUDP | chloroplast | 2.7.4.6 | At4g11010 | -
ATP:guanosine 5'-phosphotransferase | Adenosine 5-triphosphate + H+, proton + Guanosine + 0.447799 prot_standard => Adenosine 5-diphosphate + GMP | chloroplast | 2.7.1.73 | - | -
ATP:dUDP phosphotransferase (reversible) | Adenosine 5-diphosphate + dUTP + 0.00343365 prot_Q8LAH8 => Adenosine 5-triphosphate + dUDP | chloroplast | 2.7.4.6 | At4g23900 | -
xanthosine-5'-phosphate:ammonia ligase (AMP-forming) | Adenosine 5-triphosphate + Xanthosine 5'-phosphate + Ammonia + 0.447799 prot_standard => Adenosine 5-monophosphate + Diphosphate, Pyrophosphate + 2 H+, proton + GMP | chloroplast | 6.3.5.2 | - | -
dCMP aminohydrolase | H2O, water + H+, proton + dCMP + 0.447799 prot_standard => dUMP + Ammonia | chloroplast | 3.5.4.12 | - | -
5,10-methylenetetrahydrofolate,NADPH:dUMP C-methyltransferase | NADPH + H+, proton + 5,10-Methylenetetrahydrofolate + dUMP + 0.447799 prot_standard => NADP+ + 5,6,7,8-Tetrahydrofolate + dTMP | chloroplast | 2.1.1.148 | - | -
ATP:dTMP phosphotransferase | Adenosine 5-triphosphate + H+, proton + dTMP + 0.447799 prot_standard => Adenosine 5-diphosphate + dTDP | chloroplast | 2.7.4.12, 2.7.4.9 | - | -
ATP:dUDP phosphotransferase (reversible) | Adenosine 5-diphosphate + dUTP + 0.00340394 prot_O64903 => Adenosine 5-triphosphate + dUDP | chloroplast | 2.7.4.6 | At5g63310 | -
xanthosine-5'-phosphate:L-glutamine amido-ligase (AMP-forming) | H2O, water + Adenosine 5-triphosphate + Glutamine + Xanthosine 5'-phosphate + 0.447799 prot_standard => Adenosine 5-monophosphate + Diphosphate, Pyrophosphate + Glutamate + 2 H+, proton + GMP | chloroplast | 6.3.5.2 | - | -
ATP:dGDP phosphotransferase | Adenosine 5-triphosphate + H+, proton + dGDP + 0.00342846 prot_O49203 => Adenosine 5-diphosphate + dGTP | chloroplast | 2.7.4.6 | At4g11010 | -
ATP:dGDP phosphotransferase | Adenosine 5-triphosphate + H+, proton + dGDP + 0.00343365 prot_Q8LAH8 => Adenosine 5-diphosphate + dGTP | chloroplast | 2.7.4.6 | At4g23900 | -
ATP:dGDP phosphotransferase | Adenosine 5-triphosphate + H+, proton + dGDP + 0.00340394 prot_O64903 => Adenosine 5-diphosphate + dGTP | chloroplast | 2.7.4.6 | At5g63310 | -
cytidine aminohydrolase | H2O, water + H+, proton + Cytidine + 0.447799 prot_standard => Uridine + Ammonia | chloroplast | 3.5.4.5 | - | -
GTP:uridine 5'-phosphotransferase | Uridine + Guanosine triphosphate + 4.70573 prot_Q9LK34 => H+, proton + Uridine 5-phosphate + Guanosine diphosphate | chloroplast | 2.7.1.48 | At3g27190 | -
2'-deoxyguanosine 5'-diphosphate:oxidized-thioredoxin 2'-oxidoreductase | 3 H+, proton + Thioredoxin + Guanosine diphosphate + 0.447799 prot_standard => H2O, water + Thioredoxin disulfide + dGDP | chloroplast | 1.17.4.1 | - | -
cytidine-5'-monophosphate phosphohydrolase | H2O, water + Cytidine 5-monophosphate + 0.447799 prot_standard => Orthophosphate + Cytidine | chloroplast | 3.1.3.5, 3.1.3.91 | - | -
GTP:cytidine 5'-phosphotransferase | Cytidine + Guanosine triphosphate + 4.70573 prot_Q9LK34 => H+, proton + Cytidine 5-monophosphate + Guanosine diphosphate | chloroplast | 2.7.1.48 | At3g27190 | -
2'-deoxycytidine diphosphate:oxidized-thioredoxin 2'-oxidoreductase | 3 H+, proton + CDP + Thioredoxin + 0.447799 prot_standard => H2O, water + Thioredoxin disulfide + dCDP | chloroplast | 1.17.4.1 | - | -
uridine 5'-monophosphate phosphohydrolase | H2O, water + Uridine 5-phosphate + 0.447799 prot_standard => Orthophosphate + Uridine | chloroplast | 3.1.3.5 | - | -
GTP:uridine 5'-phosphotransferase | Uridine + Guanosine triphosphate + 4.72483 prot_Q9FKS0 => H+, proton + Uridine 5-phosphate + Guanosine diphosphate | chloroplast | 2.7.1.48 | At5g40870 | -
ATP:dTDP phosphotransferase | Adenosine 5-triphosphate + H+, proton + dTDP + 0.0486281 prot_O49203 => Adenosine 5-diphosphate + dTTP | chloroplast | 2.7.4.6 | At4g11010 | -
ATP:dTDP phosphotransferase | Adenosine 5-triphosphate + H+, proton + dTDP + 0.0487018 prot_Q8LAH8 => Adenosine 5-diphosphate + dTTP | chloroplast | 2.7.4.6 | At4g23900 | -
ATP:dTDP phosphotransferase | Adenosine 5-triphosphate + H+, proton + dTDP + 0.0482804 prot_O64903 => Adenosine 5-diphosphate + dTTP | chloroplast | 2.7.4.6 | At5g63310 | -
ATP:deoxyuridine 5'-phosphotransferase | Adenosine 5-triphosphate + H+, proton + Deoxyuridine + 0.447799 prot_standard => Adenosine 5-diphosphate + dUMP | chloroplast | 2.7.1.145, 2.7.1.21 | - | -
dUTP nucleotidohydrolase | H2O, water + H+, proton + dUTP + 0.447799 prot_standard => Diphosphate, Pyrophosphate + dUMP | chloroplast | 3.6.1.23 | - | -
ATP:dCDP phosphotransferase | Adenosine 5-triphosphate + H+, proton + dCDP + 0.0674371 prot_O49203 => Adenosine 5-diphosphate + dCTP | chloroplast | 2.7.4.6 | At4g11010 | -
dCTP aminohydrolase | H2O, water + dCTP + 0.447799 prot_standard => 3 H+, proton + dUTP + Ammonia | chloroplast | 3.5.4.13 | - | -
ATP:dCDP phosphotransferase | Adenosine 5-triphosphate + H+, proton + dCDP + 0.0675393 prot_Q8LAH8 => Adenosine 5-diphosphate + dCTP | chloroplast | 2.7.4.6 | At4g23900 | -
ATP:dCDP phosphotransferase | Adenosine 5-triphosphate + H+, proton + dCDP + 0.0669549 prot_O64903 => Adenosine 5-diphosphate + dCTP | chloroplast | 2.7.4.6 | At5g63310 | -
deoxycytidine aminohydrolase | H2O, water + H+, proton + Deoxycytidine + 0.447799 prot_standard => Deoxyuridine + Ammonia | chloroplast | 3.5.4.5 | - | -
UTP:formate 2'-oxidoreductase | Formate + Uridine triphosphate + H+, proton + 0.447799 prot_standard => H2O, water + dUTP + CO2, carbon dioxide | chloroplast | 1.1.98.6 | - | -
guanosine 5'-monophosphate phosphohydrolase | H2O, water + GMP + 0.447799 prot_standard => Orthophosphate + 2 H+, proton + Guanosine | chloroplast | 3.1.3.5 | - | -
GTP:cytidine 5'-phosphotransferase | Cytidine + Guanosine triphosphate + 4.72483 prot_Q9FKS0 => H+, proton + Cytidine 5-monophosphate + Guanosine diphosphate | chloroplast | 2.7.1.48 | At5g40870 | -
ATP:dUDP phosphotransferase | Adenosine 5-triphosphate + dUDP + 0.00342846 prot_O49203 => Adenosine 5-diphosphate + dUTP | chloroplast | 2.7.4.6 | At4g11010 | -
ATP:dUDP phosphotransferase | Adenosine 5-triphosphate + dUDP + 0.00343365 prot_Q8LAH8 => Adenosine 5-diphosphate + dUTP | chloroplast | 2.7.4.6 | At4g23900 | -
ATP:dUDP phosphotransferase | Adenosine 5-triphosphate + dUDP + 0.00340394 prot_O64903 => Adenosine 5-diphosphate + dUTP | chloroplast | 2.7.4.6 | At5g63310 | -
2'-deoxyuridine 5'-diphosphate:oxidized-thioredoxin 2'-oxidoreductase | Uridine diphosphate + Thioredoxin + 0.447799 prot_standard => H2O, water + Thioredoxin disulfide + dUDP | chloroplast | 1.17.4.1 | - | -
N6-(1,2-dicarboxyethyl)AMP AMP-lyase (fumarate-forming) | adenylo-succinate + 1.82807 prot_G01167 => Adenosine 5-monophosphate + Fumarate | chloroplast | 4.3.2.2 | ATTsu_0_4G26020 | -

Subsystem: Nucleotide metabolism